A KEGG organism pathway
Organism: Flavonifractor plautii (Prokaryotes > Bacteria > Clostridia > Flavonifractor) (part 1 of 5)
Genes are placed on KEGG's reference pathway by orthology. The organism may not use every step.

Reaction sequence 1:
1. Acetyl-[acyl-carrier protein] + Malonyl-[acyl-carrier protein] <=> Acetoacetyl-[acp]. Acetyl-[acyl-carrier protein] + Malonyl-[acyl-carrier protein] <=> Acetoacetyl-[acp] + CO2 + Acyl-carrier protein (R04355, EC 2.3.1.179). Catalysed by 3-oxoacyl-[acyl-carrier-protein] synthase II: A4U99_11880.
2. Acetoacetyl-[acp] <=> (3R)-3-Hydroxybutanoyl-[acyl-carrier protein]. (3R)-3-Hydroxybutanoyl-[acyl-carrier protein] + NADP+ <=> Acetoacetyl-[acp] + NADPH + H+ (R04533, EC 1.1.1.100). Catalysed by 3-oxoacyl-[acyl-carrier protein] reductase: A4U99_06830, A4U99_11875, A4U99_17540.
3. (3R)-3-Hydroxybutanoyl-[acyl-carrier protein] <=> But-2-enoyl-[acyl-carrier protein]. (3R)-3-Hydroxybutanoyl-[acyl-carrier protein] <=> But-2-enoyl-[acyl-carrier protein] + H2O (R04428, EC 4.2.1.59). Catalysed by 3-hydroxyacyl-[acyl-carrier-protein] dehydratase: A4U99_00490, A4U99_11885.
4. But-2-enoyl-[acyl-carrier protein] <=> Butyryl-[acp]. Butyryl-[acp] + NAD+ <=> But-2-enoyl-[acyl-carrier protein] + NADH + H+ (R04429, EC 1.3.1.9). Catalysed by enoyl-[acyl-carrier protein] reductase II: A4U99_11865.
5. Butyryl-[acp] + Malonyl-[acyl-carrier protein] <=> 3-Oxohexanoyl-[acp]. Butyryl-[acp] + Malonyl-[acyl-carrier protein] <=> 3-Oxohexanoyl-[acp] + CO2 + Acyl-carrier protein (R04952, EC 2.3.1.179). Catalysed by 3-oxoacyl-[acyl-carrier-protein] synthase II: A4U99_11880.
6. 3-Oxohexanoyl-[acp] <=> (3R)-3-Hydroxyhexanoyl-[acyl-carrier protein]. (3R)-3-Hydroxyhexanoyl-[acyl-carrier protein] + NADP+ <=> 3-Oxohexanoyl-[acp] + NADPH + H+ (R04953, EC 1.1.1.100). Catalysed by 3-oxoacyl-[acyl-carrier protein] reductase: A4U99_06830, A4U99_11875, A4U99_17540.
7. (3R)-3-Hydroxyhexanoyl-[acyl-carrier protein] <=> trans-Hex-2-enoyl-[acp]. (3R)-3-Hydroxyhexanoyl-[acyl-carrier protein] <=> trans-Hex-2-enoyl-[acp] + H2O (R04954, EC 4.2.1.59). Catalysed by 3-hydroxyacyl-[acyl-carrier-protein] dehydratase: A4U99_00490, A4U99_11885.
8. trans-Hex-2-enoyl-[acp] <=> Hexanoyl-[acp]. Hexanoyl-[acp] + NAD+ <=> trans-Hex-2-enoyl-[acp] + NADH + H+ (R04955, EC 1.3.1.9). Catalysed by enoyl-[acyl-carrier protein] reductase II: A4U99_11865.
9. Hexanoyl-[acp] + Malonyl-[acyl-carrier protein] <=> 3-Oxooctanoyl-[acp]. Hexanoyl-[acp] + Malonyl-[acyl-carrier protein] <=> 3-Oxooctanoyl-[acp] + CO2 + Acyl-carrier protein (R04957, EC 2.3.1.179). Catalysed by 3-oxoacyl-[acyl-carrier-protein] synthase II: A4U99_11880.
10. 3-Oxooctanoyl-[acp] <=> (3R)-3-Hydroxyoctanoyl-[acyl-carrier protein]. (3R)-3-Hydroxyoctanoyl-[acyl-carrier protein] + NADP+ <=> 3-Oxooctanoyl-[acp] + NADPH + H+ (R04536, EC 1.1.1.100). Catalysed by 3-oxoacyl-[acyl-carrier protein] reductase: A4U99_06830, A4U99_11875, A4U99_17540.
11. (3R)-3-Hydroxyoctanoyl-[acyl-carrier protein] <=> trans-Oct-2-enoyl-[acp]. (3R)-3-Hydroxyoctanoyl-[acyl-carrier protein] <=> trans-Oct-2-enoyl-[acp] + H2O (R04537, EC 4.2.1.59). Catalysed by 3-hydroxyacyl-[acyl-carrier-protein] dehydratase: A4U99_00490, A4U99_11885.
12. trans-Oct-2-enoyl-[acp] <=> Octanoyl-[acp]. Octanoyl-[acp] + NAD+ <=> trans-Oct-2-enoyl-[acp] + NADH + H+ (R04958, EC 1.3.1.9). Catalysed by enoyl-[acyl-carrier protein] reductase II: A4U99_11865.
13. Octanoyl-[acp] + Malonyl-[acyl-carrier protein] <=> 3-Oxodecanoyl-[acp]. Octanoyl-[acp] + Malonyl-[acyl-carrier protein] <=> 3-Oxodecanoyl-[acp] + CO2 + Acyl-carrier protein (R04960, EC 2.3.1.179). Catalysed by 3-oxoacyl-[acyl-carrier-protein] synthase II: A4U99_11880.
14. 3-Oxodecanoyl-[acp] <=> (3R)-3-Hydroxydecanoyl-[acyl-carrier protein]. (3R)-3-Hydroxydecanoyl-[acyl-carrier protein] + NADP+ <=> 3-Oxodecanoyl-[acp] + NADPH (R04534, EC 1.1.1.100). Catalysed by 3-oxoacyl-[acyl-carrier protein] reductase: A4U99_06830, A4U99_11875, A4U99_17540.
15. (3R)-3-Hydroxydecanoyl-[acyl-carrier protein] <=> trans-Dec-2-enoyl-[acp]. (3R)-3-Hydroxydecanoyl-[acyl-carrier protein] <=> trans-Dec-2-enoyl-[acp] + H2O (R04535, EC 4.2.1.59). Catalysed by 3-hydroxyacyl-[acyl-carrier-protein] dehydratase: A4U99_00490, A4U99_11885.
16. trans-Dec-2-enoyl-[acp] <=> Decanoyl-[acp]. Decanoyl-[acp] + NAD+ <=> trans-Dec-2-enoyl-[acp] + NADH + H+ (R04961, EC 1.3.1.9). Catalysed by enoyl-[acyl-carrier protein] reductase II: A4U99_11865.
17. Decanoyl-[acp] + Malonyl-[acyl-carrier protein] <=> 3-Oxododecanoyl-[acp]. Decanoyl-[acp] + Malonyl-[acyl-carrier protein] <=> 3-Oxododecanoyl-[acp] + CO2 + Acyl-carrier protein (R04963, EC 2.3.1.179). Catalysed by 3-oxoacyl-[acyl-carrier-protein] synthase II: A4U99_11880.
18. 3-Oxododecanoyl-[acp] <=> (3R)-3-Hydroxydodecanoyl-[acyl-carrier protein]. (3R)-3-Hydroxydodecanoyl-[acyl-carrier protein] + NADP+ <=> 3-Oxododecanoyl-[acp] + NADPH + H+ (R04964, EC 1.1.1.100). Catalysed by 3-oxoacyl-[acyl-carrier protein] reductase: A4U99_06830, A4U99_11875, A4U99_17540.
19. (3R)-3-Hydroxydodecanoyl-[acyl-carrier protein] <=> trans-Dodec-2-enoyl-[acp]. (3R)-3-Hydroxydodecanoyl-[acyl-carrier protein] <=> trans-Dodec-2-enoyl-[acp] + H2O (R04965, EC 4.2.1.59). Catalysed by 3-hydroxyacyl-[acyl-carrier-protein] dehydratase: A4U99_00490, A4U99_11885.
20. trans-Dodec-2-enoyl-[acp] <=> Dodecanoyl-[acyl-carrier protein]. Dodecanoyl-[acyl-carrier protein] + NAD+ <=> trans-Dodec-2-enoyl-[acp] + NADH + H+ (R04724, EC 1.3.1.9). Catalysed by enoyl-[acyl-carrier protein] reductase II: A4U99_11865.
21. Dodecanoyl-[acyl-carrier protein] + Malonyl-[acyl-carrier protein] <=> 3-Oxotetradecanoyl-[acp]. Dodecanoyl-[acyl-carrier protein] + Malonyl-[acyl-carrier protein] <=> 3-Oxotetradecanoyl-[acp] + CO2 + Acyl-carrier protein (R04726, EC 2.3.1.179). Catalysed by 3-oxoacyl-[acyl-carrier-protein] synthase II: A4U99_11880.
22. 3-Oxotetradecanoyl-[acp] <=> (3R)-3-Hydroxytetradecanoyl-[acyl-carrier protein]. (3R)-3-Hydroxytetradecanoyl-[acyl-carrier protein] + NADP+ <=> 3-Oxotetradecanoyl-[acp] + NADPH + H+ (R04566, EC 1.1.1.100). Catalysed by 3-oxoacyl-[acyl-carrier protein] reductase: A4U99_06830, A4U99_11875, A4U99_17540.
23. (3R)-3-Hydroxytetradecanoyl-[acyl-carrier protein] <=> trans-Tetradec-2-enoyl-[acp]. (3R)-3-Hydroxytetradecanoyl-[acyl-carrier protein] <=> trans-Tetradec-2-enoyl-[acp] + H2O (R04568, EC 4.2.1.59). Catalysed by 3-hydroxyacyl-[acyl-carrier-protein] dehydratase: A4U99_00490, A4U99_11885.
24. trans-Tetradec-2-enoyl-[acp] <=> Tetradecanoyl-[acp]. Tetradecanoyl-[acp] + NAD+ <=> trans-Tetradec-2-enoyl-[acp] + NADH + H+ (R04966, EC 1.3.1.9). Catalysed by enoyl-[acyl-carrier protein] reductase II: A4U99_11865.
25. Tetradecanoyl-[acp] + Malonyl-[acyl-carrier protein] <=> 3-Oxohexadecanoyl-[acp]. Tetradecanoyl-[acp] + Malonyl-[acyl-carrier protein] <=> 3-Oxohexadecanoyl-[acp] + CO2 + Acyl-carrier protein (R04968, EC 2.3.1.179). Catalysed by 3-oxoacyl-[acyl-carrier-protein] synthase II: A4U99_11880.
26. 3-Oxohexadecanoyl-[acp] <=> (3R)-3-Hydroxypalmitoyl-[acyl-carrier protein]. (3R)-3-Hydroxypalmitoyl-[acyl-carrier protein] + NADP+ <=> 3-Oxohexadecanoyl-[acp] + NADPH + H+ (R04543, EC 1.1.1.100). Catalysed by 3-oxoacyl-[acyl-carrier protein] reductase: A4U99_06830, A4U99_11875, A4U99_17540.
27. (3R)-3-Hydroxypalmitoyl-[acyl-carrier protein] <=> trans-Hexadec-2-enoyl-[acp]. (3R)-3-Hydroxypalmitoyl-[acyl-carrier protein] <=> trans-Hexadec-2-enoyl-[acp] + H2O (R04544, EC 4.2.1.59). Catalysed by 3-hydroxyacyl-[acyl-carrier-protein] dehydratase: A4U99_00490, A4U99_11885.
28. trans-Hexadec-2-enoyl-[acp] <=> Hexadecanoyl-[acp]. Hexadecanoyl-[acp] + NAD+ <=> trans-Hexadec-2-enoyl-[acp] + NADH + H+ (R04969, EC 1.3.1.9). Catalysed by enoyl-[acyl-carrier protein] reductase II: A4U99_11865.

Reaction sequence 2:
1. Pyruvate <=> (S)-2-Acetolactate. (S)-2-Acetolactate + CO2 <=> 2 Pyruvate (R00226, EC 2.2.1.6). Catalysed by acetolactate synthase I/II/III large subunit: A4U99_13140; acetolactate synthase I/III small subunit: A4U99_13145.
2. (S)-2-Acetolactate <=> 3-Hydroxy-3-methyl-2-oxobutanoic acid (R05071, EC 1.1.1.86). Catalysed by ketol-acid reductoisomerase: A4U99_13155.
3. 3-Hydroxy-3-methyl-2-oxobutanoic acid => (R)-2,3-Dihydroxy-3-methylbutanoate. (R)-2,3-Dihydroxy-3-methylbutanoate + NADP+ <=> 3-Hydroxy-3-methyl-2-oxobutanoic acid + NADPH + H+ (R04440, EC 1.1.1.86). Catalysed by ketol-acid reductoisomerase: A4U99_13155.
* Alternative to steps 2-3: (S)-2-Acetolactate => (R)-2,3-Dihydroxy-3-methylbutanoate. (R)-2,3-Dihydroxy-3-methylbutanoate + NADP+ <=> (S)-2-Acetolactate + NADPH + H+ (R04439, EC 1.1.1.86). Catalysed by ketol-acid reductoisomerase: A4U99_13155.
4. (R)-2,3-Dihydroxy-3-methylbutanoate <=> 3-Methyl-2-oxobutanoic acid. (R)-2,3-Dihydroxy-3-methylbutanoate <=> 3-Methyl-2-oxobutanoic acid + H2O (R04441, EC 4.2.1.9). Catalysed by dihydroxy-acid dehydratase: A4U99_05310, A4U99_15610.
5. 3-Methyl-2-oxobutanoic acid <=> L-Valine. L-Valine + 2-Oxoglutarate <=> 3-Methyl-2-oxobutanoic acid + L-Glutamate (R01214, EC 2.6.1.42). Catalysed by branched-chain amino acid aminotransferase: A4U99_00860.
6. New starting compound: 2-Oxobutanoate <=> (S)-2-Aceto-2-hydroxybutanoate. Pyruvate + 2-Oxobutanoate <=> (S)-2-Aceto-2-hydroxybutanoate + CO2 (R08648, EC 2.2.1.6). Catalysed by acetolactate synthase I/II/III large subunit: A4U99_13140; acetolactate synthase I/III small subunit: A4U99_13145.
7. (S)-2-Aceto-2-hydroxybutanoate <=> (R)-3-Hydroxy-3-methyl-2-oxopentanoate (R05069, EC 1.1.1.86). Catalysed by ketol-acid reductoisomerase: A4U99_13155.
8. (R)-3-Hydroxy-3-methyl-2-oxopentanoate => (R)-2,3-Dihydroxy-3-methylpentanoate. (R)-2,3-Dihydroxy-3-methylpentanoate + NADP+ <=> (R)-3-Hydroxy-3-methyl-2-oxopentanoate + NADPH + H+ (R05068, EC 1.1.1.86). Catalysed by ketol-acid reductoisomerase: A4U99_13155.
9. (R)-2,3-Dihydroxy-3-methylpentanoate <=> (S)-3-Methyl-2-oxopentanoic acid. (R)-2,3-Dihydroxy-3-methylpentanoate <=> (S)-3-Methyl-2-oxopentanoic acid + H2O (R05070, EC 4.2.1.9). Catalysed by dihydroxy-acid dehydratase: A4U99_05310, A4U99_15610.
10. (S)-3-Methyl-2-oxopentanoic acid <=> L-Isoleucine. L-Isoleucine + 2-Oxoglutarate <=> (S)-3-Methyl-2-oxopentanoic acid + L-Glutamate (R02199, EC 2.6.1.42). Catalysed by branched-chain amino acid aminotransferase: A4U99_00860.

Reaction sequence 3:
1. alpha-D-Glucose <=> alpha-D-Glucose 6-phosphate. ATP + alpha-D-Glucose <=> ADP + alpha-D-Glucose 6-phosphate (R01786, EC 2.7.1.2). Catalysed by glucokinase: A4U99_14040.
2. alpha-D-Glucose 6-phosphate <=> D-Fructose 6-phosphate (R13199, EC 5.3.1.9). Catalysed by glucose-6-phosphate isomerase: A4U99_01135, A4U99_02110; glucose-6-phosphate isomerase, archaeal: A4U99_17870.
3. D-Fructose 6-phosphate <=> D-Fructose 1,6-bisphosphate. ATP + D-Fructose 6-phosphate <=> ADP + D-Fructose 1,6-bisphosphate (R00756, EC 2.7.1.11). Catalysed by 6-phosphofructokinase 1: A4U99_09295; ATP-dependent phosphofructokinase / diphosphate-dependent phosphofructokinase: A4U99_01090, A4U99_09305, A4U99_13560.
4. D-Fructose 1,6-bisphosphate <=> Glycerone phosphate + D-Glyceraldehyde 3-phosphate (R01068, EC 4.1.2.13). Catalysed by fructose-bisphosphate aldolase, class II: A4U99_01130, A4U99_09310.
5. Glycerone phosphate <=> D-Glyceraldehyde 3-phosphate. D-Glyceraldehyde 3-phosphate <=> Glycerone phosphate (R01015, EC 5.3.1.1). Catalysed by triosephosphate isomerase (TIM): A4U99_01140, A4U99_02045.
6. D-Glyceraldehyde 3-phosphate <=> 3-Phospho-D-glyceroyl phosphate. D-Glyceraldehyde 3-phosphate + Orthophosphate + NAD+ <=> 3-Phospho-D-glyceroyl phosphate + NADH + H+ (R01061, EC 1.2.1.12). Catalysed by glyceraldehyde 3-phosphate dehydrogenase (phosphorylating): A4U99_03655.
7. 3-Phospho-D-glyceroyl phosphate <=> 3-Phospho-D-glycerate. ATP + 3-Phospho-D-glycerate <=> ADP + 3-Phospho-D-glyceroyl phosphate (R01512, EC 2.7.2.3). Catalysed by phosphoglycerate kinase: A4U99_02040.
8. 3-Phospho-D-glycerate <=> 2-Phospho-D-glycerate. 2-Phospho-D-glycerate <=> 3-Phospho-D-glycerate (R01518, EC 5.4.2.12). Catalysed by 2,3-bisphosphoglycerate-independent phosphoglycerate mutase: A4U99_02050.
9. 2-Phospho-D-glycerate <=> Phosphoenolpyruvate. 2-Phospho-D-glycerate <=> Phosphoenolpyruvate + H2O (R00658, EC 4.2.1.11). Catalysed by enolase 1/2/3: A4U99_02055.
10. Phosphoenolpyruvate <=> Pyruvate. ATP + Pyruvate <=> ADP + Phosphoenolpyruvate (R00200, EC 2.7.1.40). Catalysed by pyruvate kinase: A4U99_02215.

Reaction sequence 4:
1. Cob(II)yrinate a,c diamide <=> Adenosyl cobyrinate a,c diamide. 2 ATP + 2 Cob(II)yrinate a,c diamide + [Reduced NADPH---hemoprotein reductase] <=> 2 Triphosphate + 2 Adenosyl cobyrinate a,c diamide + [Oxidized NADPH---hemoprotein reductase] (R12184, EC 2.5.1.17). Catalysed by cob(I)alamin adenosyltransferase: A4U99_03995.
2. Adenosyl cobyrinate a,c diamide <=> Adenosyl cobyrinate hexaamide. Adenosyl cobyrinate a,c diamide + 4 L-Glutamine + 4 ATP + 4 H2O <=> Adenosyl cobyrinate hexaamide + 4 L-Glutamate + 4 Orthophosphate + 4 ADP (R05225, EC 6.3.5.10). Catalysed by adenosylcobyric acid synthase: A4U99_04125.
3. Adenosyl cobyrinate hexaamide <=> Adenosyl cobinamide. ATP + Adenosyl cobyrinate hexaamide + (R)-1-Aminopropan-2-ol <=> ADP + Orthophosphate + Adenosyl cobinamide (R07302, EC 6.3.1.10). Catalysed by adenosylcobinamide-phosphate synthase: A4U99_04115.
4. Adenosyl cobinamide <=> Adenosyl cobinamide phosphate. Adenosyl cobinamide + ATP <=> Adenosyl cobinamide phosphate + ADP (R05221, EC 2.7.1.156). Catalysed by adenosylcobinamide kinase / adenosylcobinamide-phosphate guanylyltransferase: A4U99_04095, A4U99_04105. Alternatively: Adenosyl cobinamide + GTP <=> Adenosyl cobinamide phosphate + GDP (R06558, EC 2.7.1.156). Catalysed by adenosylcobinamide kinase / adenosylcobinamide-phosphate guanylyltransferase: A4U99_04095, A4U99_04105.
* Alternative to steps 3-4: Adenosyl cobyrinate hexaamide <=> Adenosyl cobinamide phosphate. Adenosyl cobyrinate hexaamide + D-1-Aminopropan-2-ol O-phosphate + ATP <=> Adenosyl cobinamide phosphate + ADP + Orthophosphate (R06529, EC 6.3.1.10). Catalysed by adenosylcobinamide-phosphate synthase: A4U99_04115.
5. Adenosyl cobinamide phosphate <=> Adenosine-GDP-cobinamide. Adenosyl cobinamide phosphate + GTP <=> Adenosine-GDP-cobinamide + Diphosphate (R05222, EC 2.7.7.62). Catalysed by adenosylcobinamide kinase / adenosylcobinamide-phosphate guanylyltransferase: A4U99_04095, A4U99_04105.
6. New starting compound: Dimethylbenzimidazole <=> N1-(5-Phospho-alpha-D-ribosyl)-5,6-dimethylbenzimidazole. Nicotinate D-ribonucleotide + Dimethylbenzimidazole <=> Nicotinate + N1-(5-Phospho-alpha-D-ribosyl)-5,6-dimethylbenzimidazole + H+ (R04148, EC 2.4.2.21). Catalysed by nicotinate-nucleotide--dimethylbenzimidazole phosphoribosyltransferase: A4U99_04090.
7. N1-(5-Phospho-alpha-D-ribosyl)-5,6-dimethylbenzimidazole <=> alpha-Ribazole. N1-(5-Phospho-alpha-D-ribosyl)-5,6-dimethylbenzimidazole + H2O <=> alpha-Ribazole + Orthophosphate (R04594, EC 3.1.3.73). Catalysed by alpha-ribazole phosphatase: A4U99_04110, A4U99_06370.
8. Adenosine-GDP-cobinamide + alpha-Ribazole <=> Cobamide coenzyme. Cobamide coenzyme + GMP <=> Adenosine-GDP-cobinamide + alpha-Ribazole (R05223, EC 2.7.8.26). Catalysed by adenosylcobinamide-GDP ribazoletransferase: A4U99_04100.

Reaction sequence 5:
1. Oxaloacetate <=> Phosphoenolpyruvate. GTP + Oxaloacetate <=> GDP + Phosphoenolpyruvate + CO2 (R00431, EC 4.1.1.32). Catalysed by phosphoenolpyruvate carboxykinase (GTP): A4U99_09820. Alternatively: ITP + Oxaloacetate <=> IDP + Phosphoenolpyruvate + CO2 (R00726, EC 4.1.1.32). Catalysed by phosphoenolpyruvate carboxykinase (GTP): A4U99_09820.
2. Phosphoenolpyruvate <=> 2-Phospho-D-glycerate. Reaction R00658 (A4U99_02055), as in step 9 of reaction sequence 3.
3. 2-Phospho-D-glycerate <=> 3-Phospho-D-glycerate. Reaction R01518 (A4U99_02050), as in step 8 of reaction sequence 3.
4. 3-Phospho-D-glycerate <=> 3-Phospho-D-glyceroyl phosphate. Reaction R01512 (A4U99_02040), as in step 7 of reaction sequence 3.
5. 3-Phospho-D-glyceroyl phosphate <=> D-Glyceraldehyde 3-phosphate. Reaction R01061 (A4U99_03655), as in step 6 of reaction sequence 3.
6. D-Glyceraldehyde 3-phosphate <=> Glycerone phosphate. Reaction R01015 (A4U99_01140, A4U99_02045), as in step 5 of reaction sequence 3.
7. Glycerone phosphate + D-Glyceraldehyde 3-phosphate <=> D-Fructose 1,6-bisphosphate. Reaction R01068 (A4U99_01130, A4U99_09310), as in step 4 of reaction sequence 3.
8. D-Fructose 1,6-bisphosphate <=> D-Fructose 6-phosphate. D-Fructose 1,6-bisphosphate + H2O <=> D-Fructose 6-phosphate + Orthophosphate (R00762, EC 3.1.3.11). Catalysed by fructose-1,6-bisphosphatase III: A4U99_06970.

Reaction sequence 6:
1. L-Aspartate <=> 4-Phospho-L-aspartate. ATP + L-Aspartate <=> ADP + 4-Phospho-L-aspartate (R00480, EC 2.7.2.4). Catalysed by aspartate kinase: A4U99_08135.
2. 4-Phospho-L-aspartate <=> L-Aspartate 4-semialdehyde. L-Aspartate 4-semialdehyde + Orthophosphate + NADP+ <=> 4-Phospho-L-aspartate + NADPH + H+ (R02291, EC 1.2.1.11). Catalysed by aspartate-semialdehyde dehydrogenase: A4U99_09585.
3. L-Aspartate 4-semialdehyde <=> (2S,4S)-4-Hydroxy-2,3,4,5-tetrahydrodipicolinate. L-Aspartate 4-semialdehyde + Pyruvate <=> (2S,4S)-4-Hydroxy-2,3,4,5-tetrahydrodipicolinate + H2O (R10147, EC 4.3.3.7). Catalysed by 4-hydroxy-tetrahydrodipicolinate synthase: A4U99_09590, A4U99_15375.
4. (2S,4S)-4-Hydroxy-2,3,4,5-tetrahydrodipicolinate <=> 2,3,4,5-Tetrahydrodipicolinate. 2,3,4,5-Tetrahydrodipicolinate + NAD+ + H2O <=> (2S,4S)-4-Hydroxy-2,3,4,5-tetrahydrodipicolinate + NADH + H+ (R04198, EC 1.17.1.8). Catalysed by 4-hydroxy-tetrahydrodipicolinate reductase: A4U99_09595. Alternatively: 2,3,4,5-Tetrahydrodipicolinate + NADP+ + H2O <=> (2S,4S)-4-Hydroxy-2,3,4,5-tetrahydrodipicolinate + NADPH + H+ (R04199, EC 1.17.1.8). Catalysed by 4-hydroxy-tetrahydrodipicolinate reductase: A4U99_09595.
5. 2,3,4,5-Tetrahydrodipicolinate <=> L-2-Amino-6-oxoheptanedioate. L-2-Amino-6-oxoheptanedioate <=> 2,3,4,5-Tetrahydrodipicolinate + H2O (R04336). Non-enzymatic.
6. L-2-Amino-6-oxoheptanedioate <=> meso-2,6-Diaminoheptanedioate. meso-2,6-Diaminoheptanedioate + NADP+ + H2O <=> L-2-Amino-6-oxoheptanedioate + Ammonia + NADPH + H+ (R02755, EC 1.4.1.16). Catalysed by diaminopimelate dehydrogenase: A4U99_15295.
7. meso-2,6-Diaminoheptanedioate <=> L-Lysine. meso-2,6-Diaminoheptanedioate <=> L-Lysine + CO2 (R00451, EC 4.1.1.20). Catalysed by diaminopimelate decarboxylase: A4U99_15410.

Reaction sequence 7:
1. Oxaloacetate + Acetyl-CoA <=> Citrate. Citrate + CoA <=> Acetyl-CoA + H2O + Oxaloacetate (R00351, EC 2.3.3.1). Catalysed by citrate synthase: A4U99_05780, A4U99_16760.
2. Citrate <=> Isocitrate. Citrate <=> cis-Aconitate + H2O (R01325, EC 4.2.1.3). Catalysed by aconitate hydratase: A4U99_10520. Then: Isocitrate <=> cis-Aconitate + H2O (R01900, EC 4.2.1.3). Catalysed by aconitate hydratase: A4U99_10520. Alternatively: Citrate <=> Isocitrate (R01324, EC 4.2.1.3). Catalysed by aconitate hydratase: A4U99_10520.
3. Isocitrate <=> 2-Oxoglutarate. Isocitrate + NADP+ <=> Oxalosuccinate + NADPH + H+ (R01899, EC 1.1.1.42). Catalysed by isocitrate dehydrogenase: A4U99_02830. Then: Oxalosuccinate <=> 2-Oxoglutarate + CO2 (R00268, EC 1.1.1.42). Catalysed by isocitrate dehydrogenase: A4U99_02830. Alternatively: Isocitrate + NADP+ <=> 2-Oxoglutarate + CO2 + NADPH + H+ (R00267, EC 1.1.1.42). Catalysed by isocitrate dehydrogenase: A4U99_02830.

Reaction sequence 8:
1. D-Fructose 6-phosphate <=> D-Glucosamine 6-phosphate. L-Glutamine + D-Fructose 6-phosphate <=> L-Glutamate + D-Glucosamine 6-phosphate (R00768, EC 2.6.1.16). Catalysed by glutamine---fructose-6-phosphate transaminase (isomerizing): A4U99_07310, A4U99_12075.
2. D-Glucosamine 6-phosphate <=> alpha-D-Glucosamine 1-phosphate. alpha-D-Glucosamine 1-phosphate <=> D-Glucosamine 6-phosphate (R02060, EC 5.4.2.10). Catalysed by phosphoglucosamine mutase: A4U99_09485.
3. alpha-D-Glucosamine 1-phosphate <=> N-Acetyl-alpha-D-glucosamine 1-phosphate. Acetyl-CoA + alpha-D-Glucosamine 1-phosphate <=> CoA + N-Acetyl-alpha-D-glucosamine 1-phosphate (R05332, EC 2.3.1.157). Catalysed by bifunctional UDP-N-acetylglucosamine pyrophosphorylase / glucosamine-1-phosphate N-acetyltransferase: A4U99_00315.
4. N-Acetyl-alpha-D-glucosamine 1-phosphate <=> UDP-N-acetyl-alpha-D-glucosamine. UTP + N-Acetyl-alpha-D-glucosamine 1-phosphate <=> Diphosphate + UDP-N-acetyl-alpha-D-glucosamine (R00416, EC 2.7.7.23). Catalysed by bifunctional UDP-N-acetylglucosamine pyrophosphorylase / glucosamine-1-phosphate N-acetyltransferase: A4U99_00315.
5. UDP-N-acetyl-alpha-D-glucosamine <=> UDP-N-acetyl-3-(1-carboxyvinyl)-D-glucosamine. Phosphoenolpyruvate + UDP-N-acetyl-alpha-D-glucosamine <=> UDP-N-acetyl-3-(1-carboxyvinyl)-D-glucosamine + Orthophosphate (R00660, EC 2.5.1.7). Catalysed by UDP-N-acetylglucosamine 1-carboxyvinyltransferase: A4U99_05540, A4U99_13370.
6. UDP-N-acetyl-3-(1-carboxyvinyl)-D-glucosamine <=> UDP-N-acetylmuramate. UDP-N-acetylmuramate + NAD+ <=> UDP-N-acetyl-3-(1-carboxyvinyl)-D-glucosamine + NADH + H+ (R03191, EC 1.3.1.98). Catalysed by UDP-N-acetylmuramate dehydrogenase: A4U99_11120. Alternatively: UDP-N-acetylmuramate + NADP+ <=> UDP-N-acetyl-3-(1-carboxyvinyl)-D-glucosamine + NADPH + H+ (R03192, EC 1.3.1.98). Catalysed by UDP-N-acetylmuramate dehydrogenase: A4U99_11120.

Reaction sequence 9:
1. L-Aspartate <=> 4-Phospho-L-aspartate. Reaction R00480 (A4U99_08135), as in step 1 of reaction sequence 6.
2. 4-Phospho-L-aspartate <=> L-Aspartate 4-semialdehyde. Reaction R02291 (A4U99_09585), as in step 2 of reaction sequence 6.
3. L-Aspartate 4-semialdehyde <=> L-Homoserine. L-Homoserine + NAD+ <=> L-Aspartate 4-semialdehyde + NADH + H+ (R01773, EC 1.1.1.3). Catalysed by homoserine dehydrogenase: A4U99_08130. Alternatively: L-Homoserine + NADP+ <=> L-Aspartate 4-semialdehyde + NADPH + H+ (R01775, EC 1.1.1.3). Catalysed by homoserine dehydrogenase: A4U99_08130.
4. L-Homoserine <=> O-Phospho-L-homoserine. ATP + L-Homoserine <=> ADP + O-Phospho-L-homoserine (R01771, EC 2.7.1.39). Catalysed by phosphoserine / homoserine phosphotransferase: A4U99_13820.
5. O-Phospho-L-homoserine <=> L-Threonine. O-Phospho-L-homoserine + H2O <=> L-Threonine + Orthophosphate (R01466, EC 4.2.3.1). Catalysed by threonine synthase: A4U99_00215, A4U99_09000.

Reaction sequence 10:
1. Luteolin <=> Eriodictyol (R13069). Catalysed by flavone/flavonol reductase: A4U99_05915, A4U99_14100.
2. Eriodictyol <=> 3-Hydroxyphloretin. Eriodictyol + NADH + H+ <=> 3-Hydroxyphloretin + NAD+ (R13072). Catalysed by flavanone/flavanol-cleaving reductase: A4U99_14105.
3. 3-Hydroxyphloretin <=> 3,4-Dihydroxyphenylpropanoate + Phloroglucinol. 3-Hydroxyphloretin + H2O <=> 3,4-Dihydroxyphenylpropanoate + Phloroglucinol (R13082, EC 3.7.1.4). Catalysed by phloretin hydrolase: A4U99_15225.
4. New starting compound: Apigenin <=> Naringenin (R13066). Catalysed by flavone/flavonol reductase: A4U99_05915, A4U99_14100.
5. Naringenin <=> Phloretin. Naringenin + NADH + H+ <=> Phloretin + NAD+ (R13073). Catalysed by flavanone/flavanol-cleaving reductase: A4U99_14105.
6. Phloretin <=> Phloretate + Phloroglucinol. Phloretin + H2O <=> Phloretate + Phloroglucinol (R02901, EC 3.7.1.4). Catalysed by phloretin hydrolase: A4U99_15225.

Reaction sequence 11:
1. L-Glutamate <=> N-Acetyl-L-glutamate. Acetyl-CoA + L-Glutamate <=> CoA + N-Acetyl-L-glutamate (R00259, EC 2.3.1.1). Catalysed by glutamate N-acetyltransferase / amino-acid N-acetyltransferase: A4U99_11035.
2. N-Acetyl-L-glutamate <=> N-Acetyl-L-glutamate 5-phosphate. ATP + N-Acetyl-L-glutamate <=> ADP + N-Acetyl-L-glutamate 5-phosphate (R02649, EC 2.7.2.8). Catalysed by acetylglutamate kinase: A4U99_11030.
3. N-Acetyl-L-glutamate 5-phosphate <=> N-Acetyl-L-glutamate 5-semialdehyde. N-Acetyl-L-glutamate 5-semialdehyde + Orthophosphate + NADP+ <=> N-Acetyl-L-glutamate 5-phosphate + NADPH + H+ (R03443, EC 1.2.1.38). Catalysed by N-acetyl-gamma-glutamyl-phosphate reductase: A4U99_11040.
4. N-Acetyl-L-glutamate 5-semialdehyde <=> N-Acetylornithine. N-Acetylornithine + 2-Oxoglutarate <=> N-Acetyl-L-glutamate 5-semialdehyde + L-Glutamate (R02283, EC 2.6.1.11). Catalysed by acetylornithine/N-succinyldiaminopimelate aminotransferase: A4U99_11025.
5. N-Acetylornithine <=> L-Ornithine. N-Acetylornithine + L-Glutamate <=> L-Ornithine + N-Acetyl-L-glutamate (R02282, EC 2.3.1.35). Catalysed by glutamate N-acetyltransferase / amino-acid N-acetyltransferase: A4U99_11035.

Reaction sequence 12:
1. D-Glucuronate <=> D-Fructuronate (R01482, EC 5.3.1.12). Catalysed by glucuronate isomerase: A4U99_15760.
2. D-Fructuronate <=> D-Mannonate. D-Mannonate + NAD+ <=> D-Fructuronate + NADH + H+ (R02454, EC 1.1.1.57). Catalysed by fructuronate reductase: A4U99_15720.
3. D-Mannonate <=> 2-Dehydro-3-deoxy-D-gluconate. D-Mannonate <=> 2-Dehydro-3-deoxy-D-gluconate + H2O (R05606, EC 4.2.1.8). Catalysed by mannonate dehydratase: A4U99_00735, A4U99_15645, A4U99_15715.
4. 2-Dehydro-3-deoxy-D-gluconate <=> 2-Dehydro-3-deoxy-6-phospho-D-gluconate. ATP + 2-Dehydro-3-deoxy-D-gluconate <=> ADP + 2-Dehydro-3-deoxy-6-phospho-D-gluconate (R01541, EC 2.7.1.45). Catalysed by 2-dehydro-3-deoxygluconokinase: A4U99_15705.
5. 2-Dehydro-3-deoxy-6-phospho-D-gluconate <=> Pyruvate + D-Glyceraldehyde 3-phosphate. 2-Dehydro-3-deoxy-6-phospho-D-gluconate <=> D-Glyceraldehyde 3-phosphate + Pyruvate (R05605, EC 4.1.2.14). Catalysed by 2-dehydro-3-deoxyphosphogluconate aldolase / (4S)-4-hydroxy-2-oxoglutarate aldolase: A4U99_15710, A4U99_17840.

Reaction sequence 13:
1. Pantothenate <=> D-4'-Phosphopantothenate. ATP + Pantothenate <=> ADP + D-4'-Phosphopantothenate (R03018, EC 2.7.1.33). Catalysed by type III pantothenate kinase: A4U99_00010, A4U99_09275, A4U99_10250.
2. D-4'-Phosphopantothenate <=> (R)-4'-Phosphopantothenoyl-L-cysteine. CTP + D-4'-Phosphopantothenate + L-Cysteine <=> CMP + Diphosphate + (R)-4'-Phosphopantothenoyl-L-cysteine (R04231, EC 6.3.2.5). Catalysed by phosphopantothenoylcysteine decarboxylase / phosphopantothenate---cysteine ligase: A4U99_00020.
3. (R)-4'-Phosphopantothenoyl-L-cysteine <=> Pantetheine 4'-phosphate. (R)-4'-Phosphopantothenoyl-L-cysteine <=> Pantetheine 4'-phosphate + CO2 (R03269, EC 4.1.1.36). Catalysed by phosphopantothenoylcysteine decarboxylase / phosphopantothenate---cysteine ligase: A4U99_00020.
4. Pantetheine 4'-phosphate <=> Dephospho-CoA. ATP + Pantetheine 4'-phosphate <=> Diphosphate + Dephospho-CoA (R03035, EC 2.7.7.3). Catalysed by pantetheine-phosphate adenylyltransferase: A4U99_05475.
5. Dephospho-CoA <=> CoA. ATP + Dephospho-CoA <=> ADP + CoA (R00130, EC 2.7.1.24). Catalysed by dephospho-CoA kinase: A4U99_08660.

Reaction sequence 14:
1. D-Galacturonate <=> D-Tagaturonate (R01983, EC 5.3.1.12). Catalysed by glucuronate isomerase: A4U99_15760.
2. D-Tagaturonate <=> D-Altronate. D-Altronate + NAD+ <=> D-Tagaturonate + NADH + H+ (R02555, EC 1.1.1.58). Catalysed by tagaturonate reductase: A4U99_15775.
3. D-Altronate <=> 2-Dehydro-3-deoxy-D-gluconate. D-Altronate <=> 2-Dehydro-3-deoxy-D-gluconate + H2O (R01540, EC 4.2.1.7). Catalysed by altronate hydrolase: A4U99_15770.
4. 2-Dehydro-3-deoxy-D-gluconate <=> 2-Dehydro-3-deoxy-6-phospho-D-gluconate. Reaction R01541 (A4U99_15705), as in step 4 of reaction sequence 12.
5. 2-Dehydro-3-deoxy-6-phospho-D-gluconate <=> Pyruvate + D-Glyceraldehyde 3-phosphate. Reaction R05605 (A4U99_15710, A4U99_17840), as in step 5 of reaction sequence 12.

Reaction sequence 15:
1. Tetrahydrofolate <=> 5,10-Methylenetetrahydrofolate. 5,10-Methylenetetrahydrofolate + Glycine + H2O <=> Tetrahydrofolate + L-Serine (R00945, EC 2.1.2.1). Catalysed by glycine hydroxymethyltransferase: glyA (A4U99_10235).
2. 5,10-Methylenetetrahydrofolate <=> 5,10-Methenyltetrahydrofolate. 5,10-Methylenetetrahydrofolate + NADP+ <=> 5,10-Methenyltetrahydrofolate + NADPH (R01220, EC 1.5.1.5). Catalysed by methylenetetrahydrofolate dehydrogenase (NADP+) / methenyltetrahydrofolate cyclohydrolase: A4U99_09860.
3. 5,10-Methenyltetrahydrofolate <=> 10-Formyltetrahydrofolate. 5,10-Methenyltetrahydrofolate + H2O <=> 10-Formyltetrahydrofolate + H+ (R01655, EC 3.5.4.9). Catalysed by methylenetetrahydrofolate dehydrogenase (NADP+) / methenyltetrahydrofolate cyclohydrolase: A4U99_09860; methenyltetrahydrofolate cyclohydrolase: A4U99_09855.
4. 10-Formyltetrahydrofolate <=> Tetrahydrofolate. Tetrahydrofolate + Formate + ATP <=> ADP + Orthophosphate + 10-Formyltetrahydrofolate (R00943, EC 6.3.4.3). Catalysed by formate--tetrahydrofolate ligase: A4U99_09850.

Reaction sequence 16:
1. Glycine + Lipoylprotein <=> [Protein]-S8-aminomethyldihydrolipoyllysine + CO2 (R03425, EC 1.4.4.2). Catalysed by glycine cleavage system P protein (glycine dehydrogenase) subunit 1: A4U99_15005; glycine cleavage system P protein (glycine dehydrogenase) subunit 2: A4U99_15010.
2. [Protein]-S8-aminomethyldihydrolipoyllysine + Tetrahydrofolate <=> Dihydrolipoylprotein + 5,10-Methylenetetrahydrofolate + Ammonia (R04125, EC 2.1.2.10). Catalysed by glycine cleavage system T protein (aminomethyltransferase): A4U99_14995.
3. Dihydrolipoylprotein <=> Lipoylprotein. Dihydrolipoylprotein + NAD+ <=> Lipoylprotein + NADH + H+ (R03815, EC 1.8.1.4). Catalysed by dihydrolipoyl dehydrogenase: A4U99_06850, A4U99_13640, A4U99_15015.
4. From the substrate of step 2: Glycine + Tetrahydrofolate <=> Ammonia + 5,10-Methylenetetrahydrofolate. Glycine + Tetrahydrofolate + NAD+ <=> 5,10-Methylenetetrahydrofolate + Ammonia + CO2 + NADH + H+ (R01221, EC 1.4.1.27). Catalysed by glycine cleavage system P protein (glycine dehydrogenase) subunit 1: A4U99_15005; glycine cleavage system P protein (glycine dehydrogenase) subunit 2: A4U99_15010; dihydrolipoyl dehydrogenase: A4U99_06850, A4U99_13640, A4U99_15015; glycine cleavage system T protein (aminomethyltransferase): A4U99_14995; glycine cleavage system H protein: A4U99_15000.

Reaction sequence 17:
1. 3-Methyl-2-oxobutanoic acid + Acetyl-CoA <=> alpha-Isopropylmalate. alpha-Isopropylmalate + CoA <=> Acetyl-CoA + 3-Methyl-2-oxobutanoic acid + H2O (R01213, EC 2.3.3.13). Catalysed by 2-isopropylmalate synthase: A4U99_08155.
2. alpha-Isopropylmalate => (2R,3S)-3-Isopropylmalate. alpha-Isopropylmalate <=> 2-Isopropylmaleate + H2O (R03968, EC 4.2.1.33). Catalysed by 3-isopropylmalate/(R)-2-methylmalate dehydratase large subunit: A4U99_09255; 3-isopropylmalate/(R)-2-methylmalate dehydratase small subunit: leuD (A4U99_09260). Then: (2R,3S)-3-Isopropylmalate <=> 2-Isopropylmaleate + H2O (R04001, EC 4.2.1.33). Catalysed by 3-isopropylmalate/(R)-2-methylmalate dehydratase large subunit: A4U99_09255; 3-isopropylmalate/(R)-2-methylmalate dehydratase small subunit: leuD.
3. (2R,3S)-3-Isopropylmalate <=> 4-Methyl-2-oxopentanoate. (2R,3S)-3-Isopropylmalate + NAD+ <=> (2S)-2-Isopropyl-3-oxosuccinate + NADH + H+ (R04426, EC 1.1.1.85). Catalysed by 3-isopropylmalate dehydrogenase: A4U99_00790, A4U99_09265. Then: 4-Methyl-2-oxopentanoate + CO2 <=> (2S)-2-Isopropyl-3-oxosuccinate (R01652). Non-enzymatic.

Reaction sequence 18 (genes listed for only part of it):
1. Acetyl-CoA <=> Malonyl-CoA. ATP + Acetyl-CoA + HCO3- <=> ADP + Orthophosphate + Malonyl-CoA (R00742, EC 6.4.1.2). Catalysed by acetyl-CoA carboxylase, biotin carboxylase subunit: A4U99_11845; acetyl-CoA carboxylase carboxyl transferase subunit alpha: A4U99_11855; acetyl-CoA carboxylase carboxyl transferase subunit beta: A4U99_11850; acetyl-CoA carboxylase biotin carboxyl carrier protein: A4U99_11840.
2. Malonyl-CoA <=> Malonyl-[acyl-carrier protein]. Malonyl-CoA + Acyl-carrier protein <=> CoA + Malonyl-[acyl-carrier protein] (R01626, EC 2.3.1.39). Catalysed by [acyl-carrier-protein] S-malonyltransferase: A4U99_11870.
3. From the substrate of step 1: Acetyl-CoA <=> Acetyl-[acyl-carrier protein]. Reaction R01624. No gene is listed for this step.
4. Acetyl-[acyl-carrier protein] + Malonyl-[acyl-carrier protein] <=> Acetoacetyl-[acp]. Reaction R04355 (A4U99_11880), as in step 1 of reaction sequence 1.
* Alternative to steps 3-4: Acetyl-CoA + Malonyl-[acyl-carrier protein] <=> Acetoacetyl-[acp]. Acetyl-CoA + Malonyl-[acyl-carrier protein] <=> Acetoacetyl-[acp] + CoA + CO2 (R10707, EC 2.3.1.180). Catalysed by 3-oxoacyl-[acyl-carrier-protein] synthase III: A4U99_11860.

Reaction sequence 19 (genes listed for only part of it):
1. Pyruvate + Thiamin diphosphate => 2-(alpha-Hydroxyethyl)thiamine diphosphate. Pyruvate + Thiamin diphosphate <=> 2-(alpha-Hydroxyethyl)thiamine diphosphate + CO2 (R00014, EC 2.2.1.6). Catalysed by acetolactate synthase I/II/III large subunit: A4U99_13140; acetolactate synthase I/III small subunit: A4U99_13145.
2. 2-(alpha-Hydroxyethyl)thiamine diphosphate + Enzyme N6-(lipoyl)lysine => [Dihydrolipoyllysine-residue acetyltransferase] S-acetyldihydrolipoyllysine + Thiamin diphosphate. Reaction R03270. No gene is listed for this step.

The pathway described above: Metabolic pathways - Flavonifractor plautii
KEGG pathway fpla01100
Class: Pathway map
